Starch and sucrose metabolism in Levilactobacillus brevis
Subsystem of Lactobacillus brevis strain EF (Tjmoutinho/Lactobacillus), a genome-scale metabolic model of Levilactobacillus brevis. It holds 9 reactions and 13 genes.
The model file names no subsystems; reactions are grouped by the subsystem or pathway that their identifiers have in BiGG, VMH, KEGG or MetaCyc, so a group may be only a fragment of its pathway.

1. alpha,alpha-Trehalose:orthophosphate beta-D-glucosyltransferase (rxn01966_c), EC 2.4.1.64
   Phosphate + TRHL <=> D-Glucose + beta-D-Glucose 1-phosphate  (cytosol)
   Genes: (1580__SBML_DOTpSBML_DOT__peg_._2641 or 1580__SBML_DOTpSBML_DOT__peg_._289) and 1580__SBML_DOTpSBML_DOT__peg_._289

2. Maltose:phosphate 1-beta-D-glucosyltransferase (rxn01132_c), EC 2.4.1.8
   Phosphate + Maltose <=> D-Glucose + beta-D-Glucose 1-phosphate  (cytosol)
   Genes: (1580__SBML_DOTpSBML_DOT__peg_._2641 or 1580__SBML_DOTpSBML_DOT__peg_._289) and 1580__SBML_DOTpSBML_DOT__peg_._289

3. Maltodextrin glucosidase (maltotriose) (rxn05746_c), EC 2.4.1.8, 3.2.1.20
   H2O + Amylotriose <=> D-Glucose + Maltose  (cytosol)
   Genes: 1580__SBML_DOTpSBML_DOT__peg_._277

4. Dextrin 6-alpha-D-glucanohydrolase (rxn06094_c), EC 3.2.1.33
   H2O + Starch <=> D-Glucose + Amylose  (cytosol)
   Genes: 1580__SBML_DOTpSBML_DOT__peg_._141 or 1580__SBML_DOTpSBML_DOT__peg_._2626 or 1580__SBML_DOTpSBML_DOT__peg_._82

5. alpha,alpha-Trehalose glucohydrolase (rxn00007_c), EC 3.2.1.28
   H2O + TRHL <=> 2 D-Glucose  (cytosol)
   Genes: 1580__SBML_DOTpSBML_DOT__peg_._2885

6. maltose glucohydrolase (rxn00022_c), EC 3.2.1.20
   H2O + Maltose => 2 D-Glucose  (cytosol)
   Genes: 1580__SBML_DOTpSBML_DOT__peg_._277 or (1580__SBML_DOTpSBML_DOT__peg_._2292 or 1580__SBML_DOTpSBML_DOT__peg_._2886)

7. beta-D-Glucose 1-phosphate 1,6-phosphomutase (rxn01967_c), EC 5.4.2.6
   beta-D-Glucose 1-phosphate <=> beta-D-Glucose 6-phosphate  (cytosol)
   Genes: (1580__SBML_DOTpSBML_DOT__peg_._1035 or 1580__SBML_DOTpSBML_DOT__peg_._628) or (1580__SBML_DOTpSBML_DOT__peg_._1035 or 1580__SBML_DOTpSBML_DOT__peg_._628)

8. cellobiose glucohydrolase (rxn00020_c), EC 3.2.1.21
   H2O + CELB => 2 beta-D-Glucose  (cytosol)
   Genes: 1580__SBML_DOTpSBML_DOT__peg_._2769 or 1580__SBML_DOTpSBML_DOT__peg_._592

9. cellobiose glucohydrolase (rxn00222_c), EC 3.2.1.21, 3.2.1.74
   H2O + CELB => 2 D-Glucose  (cytosol)
   Genes: 1580__SBML_DOTpSBML_DOT__peg_._2769 or 1580__SBML_DOTpSBML_DOT__peg_._592

Genes: 1580__SBML_DOTpSBML_DOT__peg_._277, 1580__SBML_DOTpSBML_DOT__peg_._2292, 1580__SBML_DOTpSBML_DOT__peg_._2886, 1580__SBML_DOTpSBML_DOT__peg_._2641, 1580__SBML_DOTpSBML_DOT__peg_._289, 1580__SBML_DOTpSBML_DOT__peg_._2769, 1580__SBML_DOTpSBML_DOT__peg_._592, 1580__SBML_DOTpSBML_DOT__peg_._1035, 1580__SBML_DOTpSBML_DOT__peg_._628, 1580__SBML_DOTpSBML_DOT__peg_._141, 1580__SBML_DOTpSBML_DOT__peg_._2626, 1580__SBML_DOTpSBML_DOT__peg_._82, 1580__SBML_DOTpSBML_DOT__peg_._2885